SRR9220190.asm1 (Gibbons-Lab/2021_microbiome_course_data): ATP-driven transport
Organism: an organism or community that the file does not name
12 reactions and 17 genes.
The model file names no subsystems; reactions are grouped by the subsystem or pathway that their identifiers have in BiGG, VMH, KEGG or MetaCyc, so a group may be only a fragment of its pathway.

1. L-arginine transport via ABC system (ARGabc), EC 3.6.3.21
   L-Arginine [extracellular space] + ATP [cytosol] + H2O [cytosol] => ADP [cytosol] + L-Arginine [cytosol] + H+ [cytosol] + Phosphate [cytosol]
   Genes: k141_511_34 or k141_511_35 or k141_717_10 or k141_859_23 or k141_859_24 or (k141_511_34 and k141_511_35 and k141_511_36) or (k141_511_35 and k141_717_10 and k141_859_25)

2. L-asparagine transport via ABC system (ASNabc)
   L-Asparagine [extracellular space] + ATP [cytosol] + H2O [cytosol] => ADP [cytosol] + L-Asparagine [cytosol] + H+ [cytosol] + Phosphate [cytosol]
   Genes: k141_511_34 or k141_511_35 or k141_717_10 or k141_859_23 or k141_859_24

3. Glycine transport via ABC system (GLYabc)
   ATP [cytosol] + Glycine [extracellular space] + H2O [cytosol] => ADP [cytosol] + Glycine [cytosol] + H+ [cytosol] + Phosphate [cytosol]
   Genes: k141_511_34 or k141_511_35 or k141_717_10 or k141_859_23 or k141_859_24

4. L-lysine transport via ABC system (LYSabc), EC 3.6.3.21
   ATP [cytosol] + H2O [cytosol] + L-Lysine [extracellular space] => ADP [cytosol] + H+ [cytosol] + L-Lysine [cytosol] + Phosphate [cytosol]
   Genes: k141_511_34 or k141_511_35 or k141_717_10 or k141_859_23 or k141_859_24 or k141_859_25

5. NAabc
   ATP [cytosol] + H2O [cytosol] + Sodium [extracellular space] => ADP [cytosol] + H+ [cytosol] + Sodium [cytosol] + Phosphate [cytosol]
   Genes: k141_21_11 or k141_42_8

6. NO3abc
   ATP [cytosol] + H2O [cytosol] + Nitrate [extracellular space] => ADP [cytosol] + H+ [cytosol] + Nitrate [cytosol] + Phosphate [cytosol]
   Genes: k141_144_13 or (k141_144_13 and k141_144_14 and k141_144_15)

7. PHEabc
   ATP [cytosol] + H2O [cytosol] + L-Phenylalanine [extracellular space] => ADP [cytosol] + H+ [cytosol] + L-Phenylalanine [cytosol] + Phosphate [cytosol]
   Genes: k141_511_34 or k141_511_35 or k141_717_10 or k141_859_23 or k141_859_24

8. Raffinose transport via ABC system (import) (RAFFabc)
   ATP [cytosol] + H2O [cytosol] + Raffinose [extracellular space] => ADP [cytosol] + H+ [cytosol] + Phosphate [cytosol] + Raffinose [cytosol]
   Genes: k141_144_20

9. L-serine transport via ABC system (SERabc)
   ATP [cytosol] + H2O [cytosol] + L-Serine [extracellular space] => ADP [cytosol] + H+ [cytosol] + Phosphate [cytosol] + L-Serine [cytosol]
   Genes: k141_511_34 or k141_511_35 or k141_717_10 or k141_859_23 or k141_859_24

10. L-threonine transport via ABC system (THRabc)
   ATP [cytosol] + H2O [cytosol] + L-Threonine [extracellular space] => ADP [cytosol] + H+ [cytosol] + Phosphate [cytosol] + L-Threonine [cytosol]
   Genes: k141_511_34 or k141_511_35 or k141_717_10 or k141_859_23 or k141_859_24 or (k141_565_4 and k141_565_5 and k141_565_6 and k141_565_7)

11. TRPabc
   ATP [cytosol] + H2O [cytosol] + L-Tryptophan [extracellular space] => ADP [cytosol] + H+ [cytosol] + Phosphate [cytosol] + L-Tryptophan [cytosol]
   Genes: k141_511_34 or k141_511_35 or k141_717_10 or k141_859_23 or k141_859_24

12. TYRabc
   ATP [cytosol] + H2O [cytosol] + L-Tyrosine [extracellular space] => ADP [cytosol] + H+ [cytosol] + Phosphate [cytosol] + L-Tyrosine [cytosol]
   Genes: k141_511_34 or k141_511_35 or k141_717_10 or k141_859_23 or k141_859_24